One subsystem of Polaromonas sp. JS666 (ModelSEED/ProjectNotebooks), a genome-scale metabolic model of Polaromonas sp. JS666: 12 reactions and 8 genes.
The model file names no subsystems; reactions are grouped by the subsystem or pathway that their identifiers have in BiGG, VMH, KEGG or MetaCyc, so a group may be only a fragment of its pathway.

1. dimethyallyl diphosphate:NADP+ oxidoreductase, EC 1.17.1.2
   H+ + NADPH + 1-Hydroxy-2-methyl-2-butenyl 4-diphosphate → H2O + DMAPP + NADP  (cytosol)
   Genes: peg_2986

2. Dimethylallyl-diphosphate:isopentenyl-diphosphate, EC 2.5.1.1
   Isopentenyldiphosphate + DMAPP → PPi + Geranyldiphosphate  (cytosol)
   Genes: peg_860 or peg_2859

3. Geranyl-diphosphate:isopentenyl-diphosphate geranyltrans-transferase, EC 2.5.1.10
   Isopentenyldiphosphate + Geranyldiphosphate → PPi + Farnesyldiphosphate  (cytosol)
   Genes: peg_860 or peg_2859

4. trans,trans-Farnesyl-diphosphate:isopentenyl-diphosphate, EC 2.5.1.29
   Isopentenyldiphosphate + Farnesyldiphosphate → PPi + Geranylgeranyl diphosphate  (cytosol)
   Genes: peg_860 or peg_2859

5. isopentenyl-diphosphate:NAD(P)+ oxidoreductase, EC 1.17.1.2
   H+ + NADPH + 1-Hydroxy-2-methyl-2-butenyl 4-diphosphate → Isopentenyldiphosphate + H2O + NADP  (cytosol)
   Genes: peg_2986

6. di-trans,poly-cis-Decaprenyl-diphosphate:isopentenyl-diphosphate, EC 2.5.1.31
   7 Isopentenyldiphosphate + trans,trans,cis-Geranylgeranyl diphosphate → Bactoprenyl diphosphate + 7 PPi  (cytosol)
   Genes: peg_409

7. 1-hydroxy-2-methyl-2-(E)-butenyl 4-diphosphate reductase (ipdp), EC 1.17.1.2
   H+ + NADH + 1-Hydroxy-2-methyl-2-butenyl 4-diphosphate → NAD + Isopentenyldiphosphate + H2O  (cytosol)
   Genes: peg_2986

8. 1-Deoxy-D-xylulose-5-phosphate isomeroreductase, EC 1.1.1.267
   NADP + 2-C-methyl-D-erythritol4-phosphate ⇌ H+ + 1-deoxy-D-xylulose5-phosphate + NADPH  (cytosol)
   Genes: peg_407

9. 1-hydroxy-2-methyl-2-(E)-butenyl 4-diphosphate reductase (dmpp), EC 1.17.1.2
   H+ + NADH + 1-Hydroxy-2-methyl-2-butenyl 4-diphosphate → NAD + H2O + DMAPP  (cytosol)
   Genes: peg_2986

10. CTP: 2-C-Methyl-D-erythritol 4-phosphate cytidylyltransferase, EC 2.7.7.60
   2-C-methyl-D-erythritol4-phosphate + CTP ⇌ PPi + 4--cytidine5-diphospho-2-C-methyl-D-erythritol  (cytosol)
   Genes: peg_434

11. ATP: 4-(Cytidine 5'-diphospho)-2-C-methyl-D-erythritol, EC 2.7.1.148
   ATP + 4--cytidine5-diphospho-2-C-methyl-D-erythritol ⇌ 2-phospho-4--cytidine5-diphospho-2-C-methyl-D-erythritol + ADP  (cytosol)
   Genes: peg_1968

12. 2-Phospho-4-(cytidine 5'-diphospho)-2-C-methyl-D-erythritol, EC 4.6.1.12
   2-phospho-4--cytidine5-diphospho-2-C-methyl-D-erythritol ⇌ CMP + 2-C-methyl-D-erythritol2-4-cyclodiphosphate  (cytosol)
   Genes: peg_433

Subsystem: Terpenoid backbone biosynthesis